One subsystem of P1_C10 (Mvgnu/glyclact), a genome-scale metabolic model of an organism or community that the file does not name: 54 reactions and 116 genes.
The model file names no subsystems; reactions are grouped by the subsystem or pathway that their identifiers have in BiGG, VMH, KEGG or MetaCyc, so a group may be only a fragment of its pathway.

1. ATP synthase (four protons for one ATP) (periplasm), EC 3.6.3.14
   ADP [cytosol] + 4 H+ [periplasm] + Phosphate [cytosol] <=> ATP [cytosol] + H2O [cytosol] + 3 H+ [cytosol]
   Genes: NLLLEJLF_04983 or (NLLLEJLF_04817 and NLLLEJLF_04818 and NLLLEJLF_04819 and NLLLEJLF_04821 and NLLLEJLF_04822) or (NLLLEJLF_04817 and NLLLEJLF_04818 and NLLLEJLF_04819 and NLLLEJLF_04820 and NLLLEJLF_04821 and NLLLEJLF_04822 and NLLLEJLF_04823) or (NLLLEJLF_04817 and NLLLEJLF_04818 and NLLLEJLF_04819 and NLLLEJLF_04820 and NLLLEJLF_04821 and NLLLEJLF_04822 and NLLLEJLF_04823 and NLLLEJLF_04824)
   MetaNetX MNXR96136

2. Calcium transport via ABC system, EC 3.6.3.8
   ATP [cytosol] + Calcium [extracellular space] + H2O [cytosol] => ADP [cytosol] + Calcium [cytosol] + H+ [cytosol] + Phosphate [cytosol]
   Rhea 18105, 18106; MetaNetX MNXR96434

3. Cytochrome oxidase bd (ubiquinol-8: 2 protons) (periplasm)
   2 H+ [cytosol] + 0.5 O2 [cytosol] + Ubiquinol-8 [cytosol] => H2O [cytosol] + 2 H+ [periplasm] + Ubiquinone-8 [cytosol]
   Genes: NLLLEJLF_00888 or (NLLLEJLF_00595 and NLLLEJLF_00596) or (NLLLEJLF_00888 and NLLLEJLF_00889) or (NLLLEJLF_01850 and NLLLEJLF_01851) or (NLLLEJLF_00888 and NLLLEJLF_00889 and NLLLEJLF_00890)
   MetaNetX MNXR97031

4. Cytochrome oxidase bo3 (ubiquinol-8: 4 protons) (periplasm)
   4 H+ [cytosol] + 0.5 O2 [cytosol] + Ubiquinol-8 [cytosol] => H2O [cytosol] + 4 H+ [periplasm] + Ubiquinone-8 [cytosol]
   Genes: (NLLLEJLF_01719 and NLLLEJLF_01720 and NLLLEJLF_01721) or (NLLLEJLF_01719 and NLLLEJLF_01720 and NLLLEJLF_01721 and NLLLEJLF_01722)
   MetaNetX MNXR97036

5. Formate dehydrogenase (quinone-8) (periplasm)
   Formate [periplasm] + 2 H+ [cytosol] + Ubiquinone-8 [cytosol] => CO2 [periplasm] + H+ [periplasm] + Ubiquinol-8 [cytosol]
   Genes: (NLLLEJLF_00648 and NLLLEJLF_00649 and NLLLEJLF_00650) or (NLLLEJLF_00648 and NLLLEJLF_04011 and NLLLEJLF_04012) or (NLLLEJLF_04010 and NLLLEJLF_04011 and NLLLEJLF_04012)
   Rhea 29075, 29076; MetaNetX MNXR99478

6. Formate dehydrogenase (quinone-8) (periplasm), EC 1.2.2.1
   Formate [periplasm] + 2 H+ [cytosol] + Ubiquinone-8 [cytosol] => CO2 [cytosol] + H+ [periplasm] + Ubiquinol-8 [cytosol]
   Genes: (NLLLEJLF_00648 and NLLLEJLF_00649 and NLLLEJLF_00650) or (NLLLEJLF_04010 and NLLLEJLF_04011 and NLLLEJLF_04012)
   MetaNetX MNXR99479

7. Glycerol-3-phosphate dehydrogenase (ubiquinone-8)
   Glycerol 3-phosphate + Ubiquinone-8 => Dihydroxyacetone phosphate + Ubiquinol-8  (cytosol)
   Genes: NLLLEJLF_02543 or (NLLLEJLF_03061 and NLLLEJLF_03062 and NLLLEJLF_03063)
   Rhea 28751, 28752; MetaNetX MNXR99880

8. Glucose dehydrogenase (ubiquinone-8 as acceptor) (periplasm)
   D-Glucose [periplasm] + H2O [periplasm] + Ubiquinone-8 [cytosol] => D-Gluconate [periplasm] + H+ [periplasm] + Ubiquinol-8 [cytosol]
   Genes: NLLLEJLF_01014 or NLLLEJLF_02058
   MetaNetX MNXR100177

9. Hydrogenase (ubiquinone-8: 2 protons) (periplasm)
   Hydrogen [cytosol] + 2 H+ [cytosol] + Ubiquinone-8 [cytosol] => 2 H+ [periplasm] + Ubiquinol-8 [cytosol]
   Genes: NLLLEJLF_01844 or (NLLLEJLF_01844 and NLLLEJLF_01845) or (NLLLEJLF_03475 and NLLLEJLF_03478) or (NLLLEJLF_01844 and NLLLEJLF_01845 and NLLLEJLF_01846) or (NLLLEJLF_03475 and NLLLEJLF_03476 and NLLLEJLF_03477 and NLLLEJLF_03478) or (NLLLEJLF_04655 and NLLLEJLF_04656 and NLLLEJLF_04657 and NLLLEJLF_04658) or (NLLLEJLF_04653 and NLLLEJLF_04654 and NLLLEJLF_04655 and NLLLEJLF_04657 and NLLLEJLF_04658) or (NLLLEJLF_04653 and NLLLEJLF_04654 and NLLLEJLF_04655 and NLLLEJLF_04656 and NLLLEJLF_04657 and NLLLEJLF_04658)
   Rhea 29059, 29060; MetaNetX MNXR100753

10. D-lactate dehydrogenase
   D-Lactate + Ubiquinone-8 => Pyruvate + Ubiquinol-8  (cytosol)
   Genes: NLLLEJLF_02949
   Rhea 29079, 29080; MetaNetX MNXR101039

11. Pyruvate oxidase
   H2O + Pyruvate + Ubiquinone-8 => Acetate + CO2 + Ubiquinol-8  (cytosol)
   Genes: NLLLEJLF_02909
   Rhea 29167, 29168; MetaNetX MNXR103067

12. L-Lactate dehydrogenase (ubiquinone), EC 1.1.2.3
   L-Lactate + Ubiquinone-8 => Pyruvate + Ubiquinol-8  (cytosol)
   Genes: NLLLEJLF_02704 or (NLLLEJLF_02278 and NLLLEJLF_02279 and NLLLEJLF_02280)
   MetaNetX MNXR101273

13. NADH dehydrogenase (ubiquinone-8 & 3 protons) (periplasm), EC 1.6.5.3
   4 H+ [cytosol] + NADH [cytosol] + Ubiquinone-8 [cytosol] => 3 H+ [periplasm] + NAD+ [cytosol] + Ubiquinol-8 [cytosol]
   Genes: (NLLLEJLF_03094 and NLLLEJLF_03096 and NLLLEJLF_03097 and NLLLEJLF_03100 and NLLLEJLF_03102 and NLLLEJLF_03103) or (NLLLEJLF_03092 and NLLLEJLF_03093 and NLLLEJLF_03094 and NLLLEJLF_03095 and NLLLEJLF_03096 and NLLLEJLF_03097 and NLLLEJLF_03100 and NLLLEJLF_03101 and NLLLEJLF_03102 and NLLLEJLF_03103 and NLLLEJLF_03104) or (NLLLEJLF_03091 and NLLLEJLF_03092 and NLLLEJLF_03093 and NLLLEJLF_03094 and NLLLEJLF_03095 and NLLLEJLF_03096 and NLLLEJLF_03097 and NLLLEJLF_03098 and NLLLEJLF_03100 and NLLLEJLF_03101 and NLLLEJLF_03102 and NLLLEJLF_03103) or (NLLLEJLF_03092 and NLLLEJLF_03093 and NLLLEJLF_03094 and NLLLEJLF_03095 and NLLLEJLF_03096 and NLLLEJLF_03097 and NLLLEJLF_03098 and NLLLEJLF_03100 and NLLLEJLF_03101 and NLLLEJLF_03102 and NLLLEJLF_03103 and NLLLEJLF_03104) or (NLLLEJLF_03091 and NLLLEJLF_03092 and NLLLEJLF_03093 and NLLLEJLF_03094 and NLLLEJLF_03095 and NLLLEJLF_03096 and NLLLEJLF_03097 and NLLLEJLF_03098 and NLLLEJLF_03100 and NLLLEJLF_03101 and NLLLEJLF_03102 and NLLLEJLF_03103 and NLLLEJLF_03104)
   MetaNetX MNXR101864

14. NADH dehydrogenase (ubiquinone-8 )
   H+ + NADH + Ubiquinone-8 => NAD+ + Ubiquinol-8  (cytosol)
   Genes: NLLLEJLF_01213 or NLLLEJLF_01321 or NLLLEJLF_02145 or NLLLEJLF_02615 or NLLLEJLF_02852 or NLLLEJLF_04336
   Rhea 29107, 29108; MetaNetX MNXR101872

15. NADPH Quinone Reductase (Ubiquinone-8)
   H+ + NADPH + Ubiquinone-8 => NADP+ + Ubiquinol-8  (cytosol)
   Genes: NLLLEJLF_03452 or NLLLEJLF_04091
   Rhea 29111, 29112; MetaNetX MNXR101891

16. NAD transhydrogenase, EC 1.6.1.1, 1.6.1.2, 1.6.1.3
   NAD+ + NADPH => NADH + NADP+  (cytosol)
   Genes: NLLLEJLF_03922 or (NLLLEJLF_00730 and NLLLEJLF_00731)
   Rhea 11692, 11693; KEGG R00112; MetaNetX MNXR101898

17. Nitrate reductase (Ubiquinol-8) (periplasm)
   2 H+ [cytosol] + Nitrate [cytosol] + Ubiquinol-8 [cytosol] => H2O [cytosol] + 2 H+ [periplasm] + Nitrite [cytosol] + Ubiquinone-8 [cytosol]
   Genes: (NLLLEJLF_00428 and NLLLEJLF_00429 and NLLLEJLF_00430 and NLLLEJLF_00431) or (NLLLEJLF_00636 and NLLLEJLF_00637 and NLLLEJLF_00638 and NLLLEJLF_00639)
   Rhea 29147, 29148; MetaNetX MNXR101986

18. Nitrite Reductase (NADH), EC 1.7.1.15, 1.7.1.4
   5 H+ + 3 NADH + Nitrite => 2 H2O + 3 NAD+ + Ammonium  (cytosol)
   Genes: NLLLEJLF_02500 or (NLLLEJLF_02500 and NLLLEJLF_02501)
   Rhea 24628, 24629; KEGG R00787; MetaNetX MNXR102062

19. Polyphosphate kinase
   ATP + Phosphate => ADP + Diphosphate  (cytosol)
   Genes: NLLLEJLF_03835

20. Polyphosphate kinase
   ATP + Diphosphate => ADP + Inorganic triphosphate  (cytosol)
   Genes: NLLLEJLF_03835

21. Quinol monooxygenase (Ubiquinol-8)
   2 O2 + Ubiquinol-8 => 2 H+ + 2 Superoxide anion + Ubiquinone-8  (cytosol)
   Genes: NLLLEJLF_03451
   Rhea 29175, 29176; MetaNetX MNXR103392

22. Succinate dehydrogenase (irreversible)
   Ubiquinone-8 + Succinate => Fumarate + Ubiquinol-8  (cytosol)
   Genes: (NLLLEJLF_00858 and NLLLEJLF_00859) or (NLLLEJLF_00857 and NLLLEJLF_00858 and NLLLEJLF_00859) or (NLLLEJLF_00856 and NLLLEJLF_00857 and NLLLEJLF_00858 and NLLLEJLF_00859)
   Rhea 29187, 29188; MetaNetX MNXR99641

23. Tetrathionate Dehydrogenase ubiquinone 8  periplasm
   Ubiquinol-8 [cytosol] + Tetrathionate [periplasm] => 2 H+ [periplasm] + Ubiquinone-8 [cytosol] + 2 Thiosulfate [periplasm]
   Genes: NLLLEJLF_04478 and NLLLEJLF_04479 and NLLLEJLF_04480
   MetaNetX MNXR104781

24. Thiosulfate Dehydrogenase menaquinone 8  periplasm
   2 H+ [periplasm] + Menaquinol 8 [cytosol] + Thiosulfate [periplasm] => Hydrogen sulfide [periplasm] + 2 H+ [cytosol] + Menaquinone 8 [cytosol] + Sulfite [periplasm]
   Genes: NLLLEJLF_00020 and NLLLEJLF_00021 and NLLLEJLF_00022
   MetaNetX MNXR104960

25. Formate Dehydrogenase (menaquinone-8) (periplasm)
   Formate [periplasm] + 2 H+ [cytosol] + Menaquinone 8 [cytosol] => CO2 [periplasm] + H+ [periplasm] + Menaquinol 8 [cytosol]
   Genes: (NLLLEJLF_00648 and NLLLEJLF_00649 and NLLLEJLF_00650) or (NLLLEJLF_00648 and NLLLEJLF_04011 and NLLLEJLF_04012) or (NLLLEJLF_04010 and NLLLEJLF_04011 and NLLLEJLF_04012)
   MetaNetX MNXR99480

26. Cytochrome oxidase bd (menaquinol-8: 2 protons) (periplasm)
   2 H+ [cytosol] + Menaquinol 8 [cytosol] + 0.5 O2 [cytosol] => H2O [cytosol] + 2 H+ [periplasm] + Menaquinone 8 [cytosol]
   Genes: NLLLEJLF_00888 or NLLLEJLF_04260 or (NLLLEJLF_01850 and NLLLEJLF_01851)
   MetaNetX MNXR97032

27. Formate Dehydrogenase (menaquinone-8) (periplasm), EC 1.2.2.1
   Formate [periplasm] + 2 H+ [cytosol] + Menaquinone 8 [cytosol] => CO2 [cytosol] + H+ [periplasm] + Menaquinol 8 [cytosol]
   Genes: (NLLLEJLF_00648 and NLLLEJLF_00649 and NLLLEJLF_00650) or (NLLLEJLF_04010 and NLLLEJLF_04011 and NLLLEJLF_04012)
   MetaNetX MNXR99481

28. Dimethyl sulfoxide reductase (Menaquinol 8) (periplasm)
   Dimethyl sulfoxide [periplasm] + Menaquinol 8 [cytosol] => Dimethyl sulfide [periplasm] + H2O [periplasm] + Menaquinone 8 [cytosol]
   Genes: NLLLEJLF_01605 or NLLLEJLF_04484 or (NLLLEJLF_01605 and NLLLEJLF_01606) or (NLLLEJLF_00710 and NLLLEJLF_00711 and NLLLEJLF_00712) or (NLLLEJLF_01098 and NLLLEJLF_01099 and NLLLEJLF_01100)
   MetaNetX MNXR97530

29. Glycerol-3-phosphate dehydrogenase (menaquinone-8)
   Glycerol 3-phosphate + Menaquinone 8 => Dihydroxyacetone phosphate + Menaquinol 8  (cytosol)
   Genes: NLLLEJLF_03061 and NLLLEJLF_03062 and NLLLEJLF_03063
   Rhea 29223, 29224; MetaNetX MNXR99881

30. Nitrate reductase (Menaquinol-8) (periplasm)
   2 H+ [cytosol] + Menaquinol 8 [cytosol] + Nitrate [cytosol] => H2O [cytosol] + 2 H+ [periplasm] + Menaquinone 8 [cytosol] + Nitrite [cytosol]
   Genes: (NLLLEJLF_00428 and NLLLEJLF_00429 and NLLLEJLF_00430 and NLLLEJLF_00431) or (NLLLEJLF_00636 and NLLLEJLF_00637 and NLLLEJLF_00638 and NLLLEJLF_00639)
   Rhea 29139, 29140; MetaNetX MNXR101988

31. Hydrogenase (menaquinone8: 2 protons) (periplasm)
   Hydrogen [cytosol] + 2 H+ [cytosol] + Menaquinone 8 [cytosol] => 2 H+ [periplasm] + Menaquinol 8 [cytosol]
   Genes: NLLLEJLF_01844 or (NLLLEJLF_01844 and NLLLEJLF_01845) or (NLLLEJLF_03475 and NLLLEJLF_03478) or (NLLLEJLF_01844 and NLLLEJLF_01845 and NLLLEJLF_01846) or (NLLLEJLF_03475 and NLLLEJLF_03476 and NLLLEJLF_03477 and NLLLEJLF_03478)
   Rhea 29051, 29052; MetaNetX MNXR100754

32. Quinol monooxygenase (menaquinol 8)
   Menaquinol 8 + 2 O2 => 2 H+ + Menaquinone 8 + 2 Superoxide anion  (cytosol)
   Genes: NLLLEJLF_03451
   Rhea 29183, 29184; MetaNetX MNXR103393

33. L-Lactate dehydrogenase (menaquinone), EC 1.1.2.3
   L-Lactate + Menaquinone 8 => Menaquinol 8 + Pyruvate  (cytosol)
   Genes: NLLLEJLF_02704 or (NLLLEJLF_02278 and NLLLEJLF_02279 and NLLLEJLF_02280)
   MetaNetX MNXR101275

34. Tetrathionate Dehydrogenase menaquinone 8  periplasm
   Menaquinol 8 [cytosol] + Tetrathionate [periplasm] => 2 H+ [periplasm] + Menaquinone 8 [cytosol] + 2 Thiosulfate [periplasm]
   Genes: NLLLEJLF_04478 and NLLLEJLF_04479 and NLLLEJLF_04480
   MetaNetX MNXR104779

35. NADH dehydrogenase (menaquinone-8 & 0 protons)
   H+ + Menaquinone 8 + NADH => Menaquinol 8 + NAD+  (cytosol)
   Genes: NLLLEJLF_01213 or NLLLEJLF_01321 or NLLLEJLF_02145 or NLLLEJLF_02615 or NLLLEJLF_02852 or NLLLEJLF_04336
   Rhea 29243, 29244; MetaNetX MNXR101863

36. Trimethylamine N-oxide reductase (menaquinol 8) (periplasm)
   H+ [periplasm] + Menaquinol 8 [cytosol] + Trimethylamine N-oxide [periplasm] => H2O [periplasm] + Menaquinone 8 [cytosol] + Trimethylamine [periplasm]
   Genes: NLLLEJLF_01605 or (NLLLEJLF_01605 and NLLLEJLF_01606) or (NLLLEJLF_01609 and NLLLEJLF_01610)
   MetaNetX MNXR104879

37. NADH dehydrogenase (menaquinone-8 & 3 protons) (periplasm), EC 1.6.5.3
   4 H+ [cytosol] + Menaquinone 8 [cytosol] + NADH [cytosol] => 3 H+ [periplasm] + Menaquinol 8 [cytosol] + NAD+ [cytosol]
   Genes: (NLLLEJLF_03094 and NLLLEJLF_03096 and NLLLEJLF_03097 and NLLLEJLF_03100 and NLLLEJLF_03102 and NLLLEJLF_03103) or (NLLLEJLF_03092 and NLLLEJLF_03093 and NLLLEJLF_03094 and NLLLEJLF_03095 and NLLLEJLF_03096 and NLLLEJLF_03097 and NLLLEJLF_03100 and NLLLEJLF_03101 and NLLLEJLF_03102 and NLLLEJLF_03103 and NLLLEJLF_03104) or (NLLLEJLF_03091 and NLLLEJLF_03092 and NLLLEJLF_03093 and NLLLEJLF_03094 and NLLLEJLF_03095 and NLLLEJLF_03096 and NLLLEJLF_03097 and NLLLEJLF_03098 and NLLLEJLF_03100 and NLLLEJLF_03101 and NLLLEJLF_03102 and NLLLEJLF_03103) or (NLLLEJLF_03092 and NLLLEJLF_03093 and NLLLEJLF_03094 and NLLLEJLF_03095 and NLLLEJLF_03096 and NLLLEJLF_03097 and NLLLEJLF_03098 and NLLLEJLF_03100 and NLLLEJLF_03101 and NLLLEJLF_03102 and NLLLEJLF_03103 and NLLLEJLF_03104) or (NLLLEJLF_03091 and NLLLEJLF_03092 and NLLLEJLF_03093 and NLLLEJLF_03094 and NLLLEJLF_03095 and NLLLEJLF_03096 and NLLLEJLF_03097 and NLLLEJLF_03098 and NLLLEJLF_03100 and NLLLEJLF_03101 and NLLLEJLF_03102 and NLLLEJLF_03103 and NLLLEJLF_03104)
   MetaNetX MNXR101865

38. Trithionate Reductase
   Menaquinol 8 [cytosol] + Trithionate [periplasm] => 4 H+ [cytosol] + Menaquinone 8 [cytosol] + Sulfite [periplasm] + Thiosulfate [periplasm]
   Genes: NLLLEJLF_04478 and NLLLEJLF_04479 and NLLLEJLF_04480
   MetaNetX MNXR104973

39. NADPH Quinone Reductase (Menaquinone-8)
   H+ + Menaquinone 8 + NADPH => Menaquinol 8 + NADP+  (cytosol)
   Genes: NLLLEJLF_03452
   Rhea 29115, 29116; MetaNetX MNXR101892

40. Thiosulfate Dehydrogenase Demethylmenaquinol 8  periplasm
   2-Demethylmenaquinol 8 [cytosol] + 2 H+ [periplasm] + Thiosulfate [periplasm] => 2-Demethylmenaquinone 8 [cytosol] + Hydrogen sulfide [periplasm] + 2 H+ [cytosol] + Sulfite [periplasm]
   Genes: NLLLEJLF_00020 and NLLLEJLF_00021 and NLLLEJLF_00022
   MetaNetX MNXR104961

41. Glycerol-3-phosphate dehydrogenase (demethylmenaquinone-8), EC 1.1.99.5
   2-Demethylmenaquinone 8 + Glycerol 3-phosphate => 2-Demethylmenaquinol 8 + Dihydroxyacetone phosphate  (cytosol)
   Genes: NLLLEJLF_03061 and NLLLEJLF_03062 and NLLLEJLF_03063
   MetaNetX MNXR99882

42. Dimethyl sulfoxide reductase (Demethylmenaquinol 8) (periplasm)
   2-Demethylmenaquinol 8 [cytosol] + Dimethyl sulfoxide [periplasm] => 2-Demethylmenaquinone 8 [cytosol] + Dimethyl sulfide [periplasm] + H2O [periplasm]
   Genes: NLLLEJLF_01605 or NLLLEJLF_04484 or (NLLLEJLF_01605 and NLLLEJLF_01606) or (NLLLEJLF_01098 and NLLLEJLF_01099 and NLLLEJLF_01100)
   MetaNetX MNXR97532

43. Hydrogenase (Demethylmenaquinone-8: 2 protons) (periplasm), EC 1.18.99.1
   2-Demethylmenaquinone 8 [cytosol] + Hydrogen [cytosol] + 2 H+ [cytosol] => 2-Demethylmenaquinol 8 [cytosol] + 2 H+ [periplasm]
   Genes: NLLLEJLF_01844 or (NLLLEJLF_01844 and NLLLEJLF_01845) or (NLLLEJLF_03475 and NLLLEJLF_03478) or (NLLLEJLF_01844 and NLLLEJLF_01845 and NLLLEJLF_01846) or (NLLLEJLF_03475 and NLLLEJLF_03476 and NLLLEJLF_03477 and NLLLEJLF_03478)
   MetaNetX MNXR100755

44. Tetrathionate Dehydrogenase Demethylmenaquinol 8 periplasm
   2-Demethylmenaquinol 8 [cytosol] + Tetrathionate [periplasm] => 2-Demethylmenaquinone 8 [cytosol] + 2 H+ [periplasm] + 2 Thiosulfate [periplasm]
   Genes: NLLLEJLF_04478 and NLLLEJLF_04479 and NLLLEJLF_04480
   MetaNetX MNXR104780

45. NADH dehydrogenase (demethylmenaquinone-8 & 3 protons) (periplasm), EC 1.6.5.3
   2-Demethylmenaquinone 8 [cytosol] + 4 H+ [cytosol] + NADH [cytosol] => 2-Demethylmenaquinol 8 [cytosol] + 3 H+ [periplasm] + NAD+ [cytosol]
   Genes: (NLLLEJLF_03094 and NLLLEJLF_03096 and NLLLEJLF_03097 and NLLLEJLF_03100 and NLLLEJLF_03102 and NLLLEJLF_03103) or (NLLLEJLF_03092 and NLLLEJLF_03093 and NLLLEJLF_03094 and NLLLEJLF_03095 and NLLLEJLF_03096 and NLLLEJLF_03097 and NLLLEJLF_03100 and NLLLEJLF_03101 and NLLLEJLF_03102 and NLLLEJLF_03103 and NLLLEJLF_03104) or (NLLLEJLF_03091 and NLLLEJLF_03092 and NLLLEJLF_03093 and NLLLEJLF_03094 and NLLLEJLF_03095 and NLLLEJLF_03096 and NLLLEJLF_03097 and NLLLEJLF_03098 and NLLLEJLF_03100 and NLLLEJLF_03101 and NLLLEJLF_03102 and NLLLEJLF_03103) or (NLLLEJLF_03092 and NLLLEJLF_03093 and NLLLEJLF_03094 and NLLLEJLF_03095 and NLLLEJLF_03096 and NLLLEJLF_03097 and NLLLEJLF_03098 and NLLLEJLF_03100 and NLLLEJLF_03101 and NLLLEJLF_03102 and NLLLEJLF_03103 and NLLLEJLF_03104) or (NLLLEJLF_03091 and NLLLEJLF_03092 and NLLLEJLF_03093 and NLLLEJLF_03094 and NLLLEJLF_03095 and NLLLEJLF_03096 and NLLLEJLF_03097 and NLLLEJLF_03098 and NLLLEJLF_03100 and NLLLEJLF_03101 and NLLLEJLF_03102 and NLLLEJLF_03103 and NLLLEJLF_03104)
   MetaNetX MNXR101866

46. Trimethylamine N-oxide reductase (demethylmenaquinol 8) (periplasm)
   2-Demethylmenaquinol 8 [cytosol] + H+ [periplasm] + Trimethylamine N-oxide [periplasm] => 2-Demethylmenaquinone 8 [cytosol] + H2O [periplasm] + Trimethylamine [periplasm]
   Genes: NLLLEJLF_01605 or (NLLLEJLF_01605 and NLLLEJLF_01606) or (NLLLEJLF_01609 and NLLLEJLF_01610)
   MetaNetX MNXR104881

47. NADH dehydrogenase (demethylmenaquinone-8 & 0 protons)
   2-Demethylmenaquinone 8 + H+ + NADH => 2-Demethylmenaquinol 8 + NAD+  (cytosol)
   Genes: NLLLEJLF_01213 or NLLLEJLF_01321 or NLLLEJLF_02145 or NLLLEJLF_02615 or NLLLEJLF_02852 or NLLLEJLF_04336
   Rhea 30507, 30508; MetaNetX MNXR101876

48. NADPH Quinone Reductase (2-Demethylmenaquinone-8)
   2-Demethylmenaquinone 8 + H+ + NADPH => 2-Demethylmenaquinol 8 + NADP+  (cytosol)
   Genes: NLLLEJLF_03452
   Rhea 30511, 30512; MetaNetX MNXR101893

49. Thiosulfate Dehydrogenase ubiquinone 8  periplasm
   2 H+ [periplasm] + Ubiquinol-8 [cytosol] + Thiosulfate [periplasm] => Hydrogen sulfide [periplasm] + 2 H+ [cytosol] + Ubiquinone-8 [cytosol] + Sulfite [periplasm]
   Genes: NLLLEJLF_00020 and NLLLEJLF_00021 and NLLLEJLF_00022
   MetaNetX MNXR104962

50. NAD(P) transhydrogenase (periplasm), EC 1.6.1.1
   2 H+ [periplasm] + NADH [cytosol] + NADP+ [cytosol] => 2 H+ [cytosol] + NAD+ [cytosol] + NADPH [cytosol]
   Genes: NLLLEJLF_00730 and NLLLEJLF_00731
   MetaNetX MNXR104805

51. Thioredoxin reductase (NADPH), EC 1.6.4.5, 1.8.1.9
   H+ + NADPH + Oxidized thioredoxin => NADP+ + Reduced thioredoxin  (cytosol)
   Genes: NLLLEJLF_01208 or NLLLEJLF_01643 or NLLLEJLF_03745 or (NLLLEJLF_01091 and NLLLEJLF_03745) or (NLLLEJLF_01091 and NLLLEJLF_04537)
   KEGG R02016; MetaNetX MNXR104766

52. Trithionate Reductase
   Ubiquinol-8 [cytosol] + Trithionate [extracellular space] => 4 H+ [cytosol] + Ubiquinone-8 [cytosol] + Sulfite [extracellular space] + Thiosulfate [extracellular space]
   Genes: NLLLEJLF_04478 and NLLLEJLF_04479 and NLLLEJLF_04480
   MetaNetX MNXR104974

53. Crotonobetainyl-CoA: carnitine CoA transferase, EC 2.8.3.21
   L-Carnitine + Crotonobetainyl-CoA <=> L-Carnitinyl-CoA + Crotonobetaine  (cytosol)
   Genes: NLLLEJLF_02154
   Rhea 28526, 28527; KEGG R10643; MetaNetX MNXR96899

54. Carnityl-CoA dehydratse, EC 4.2.1.149
   L-Carnitinyl-CoA <=> Crotonobetainyl-CoA + H2O  (cytosol)
   Genes: NLLLEJLF_02156
   Rhea 28338, 28339; KEGG R10675; MetaNetX MNXR96900

Subsystem: Oxidative Phosphorylation